bin2.mdl (vicru93/Community-scale-metabolic-modelling-in-AD): genome-scale metabolic model of an organism or community that the file does not name
File bin2.mdl.xml in the GitHub repository vicru93/Community-scale-metabolic-modelling-in-AD.

The model has 942 reactions, 932 metabolites and 1101 genes. Metabolites by compartment: cytosol 826, extracellular space 106.
The model file names no subsystems; reactions are grouped by the subsystem or pathway that their identifiers have in BiGG, VMH, KEGG or MetaCyc, so a group may be only a fragment of its pathway.

Subsystems (reactions, genes):
- Reactions with no subsystem: 110, 212
- Exchange and demand reactions: 108, 0
- Glycerophospholipid metabolism: 63, 10
- Purine metabolism: 55, 58
- Transport: 54, 134
- Pyrimidine metabolism: 50, 67
- Fatty acid biosynthesis: 34, 15
- Glycine, serine and threonine metabolism: 20, 43
- Transport, Inner Membrane: 20, 111
- Porphyrin and chlorophyll metabolism: 19, 9
- Lysine biosynthesis: 14, 36
- Glycolysis / Gluconeogenesis: 14, 55
- Arginine and proline metabolism: 13, 25
- Cysteine and methionine metabolism: 13, 36
- Histidine metabolism: 13, 6
- Nicotinate and nicotinamide metabolism: 13, 16
- Fatty acid elongation: 12, 6
- Terpenoid backbone biosynthesis: 12, 10
- Lipopolysaccharide biosynthesis: 12, 2
- Transport, extracellular: 11, 19
- Ubiquinone and other terpenoid-quinone biosynthesis: 11, 17
- Pantothenate and CoA biosynthesis: 10, 17
- Alanine, aspartate and glutamate metabolism: 10, 51
- One carbon pool by folate: 10, 15
- Pentose phosphate pathway: 10, 36
- Valine, leucine and isoleucine biosynthesis: 9, 10
- Cell Envelope Biosynthesis: 8, 8
- Valine, leucine and isoleucine degradation: 8, 11
- Amino sugar and nucleotide sugar metabolism: 8, 8
- Murein Recycling: 7, 18
- Citrate cycle (TCA cycle): 6, 19
- Vitamin B6 metabolism: 6, 6
- Cofactor and Prosthetic Group Biosynthesis: 6, 1
- Inorganic Ion Transport and Metabolism: 6, 8
- Transport, Outer Membrane Porin: 6, 0
- Peptidoglycan biosynthesis: 5, 12
- Lysine degradation: 5, 12
- Galactose metabolism: 5, 4
- Nitrogen metabolism: 5, 4
- Starch and sucrose metabolism: 5, 20
- Propanoate metabolism: 5, 20
- Pyruvate metabolism: 5, 16
- Oxidative Phosphorylation: 4, 6
- Streptomycin biosynthesis: 4, 12
- Butanoate metabolism: 4, 12
- biotin biosynthesis I: 4, 6
- Transport, Mitochondrial: 4, 4
- Glyoxylate and dicarboxylate metabolism: 3, 11
- Methane metabolism: 3, 4
- Alternate Carbon Metabolism: 3, 12
- Phenylalanine metabolism: 3, 21
- Folate biosynthesis: 3, 3
- Citric Acid Cycle: 3, 18
- Phenylalanine, tyrosine and tryptophan biosynthesis: 3, 3
- D-Glutamine and D-glutamate metabolism: 3, 6
- D-Alanine metabolism: 3, 6
- Synthesis and degradation of ketone bodies: 3, 6
- superpathway of chorismate metabolism: 3, 0
- Benzoate degradation: 2, 8
- Amino Acid Metabolism: 2, 2
- Pentose and glucuronate interconversions: 2, 6
- Cysteine Metabolism: 2, 4
- Taurine and hypotaurine metabolism: 2, 2
- Fatty Acid Degradation: 2, 6
- Riboflavin metabolism: 2, 1
- Lipoic acid metabolism: 2, 2
- Murein Biosynthesis: 2, 10
- Biotin metabolism: 2, 2
- Tryptophan metabolism: 2, 2
- Glutathione metabolism: 2, 4
- Thiamine metabolism: 2, 4
- Transport, Vacuolar: 2, 6
- aerobic respiration I (cytochrome c): 2, 14
- Sulfur metabolism: 2, 2
- Carbon fixation in photosynthetic organisms: 2, 18
- long-chain fatty acid activation: 2, 2
- Glycerolipid metabolism: 2, 3
- Nucleotide Salvage Pathway: 2, 2
- (aminomethyl)phosphonate degradation: 1, 2
- Selenoamino acid metabolism: 1, 4
- L-lysine biosynthesis I: 1, 4
- Teichoic acid biosynthesis: 1, 2
- superoxide radicals degradation: 1, 2
- rubber biosynthesis: 1, 2
- Geraniol degradation: 1, 2
- Tyrosine metabolism: 1, 2
- acetoin degradation: 1, 12
- ophiobolin F biosynthesis: 1, 2
- enterobacterial common antigen biosynthesis: 1, 2
- Carotenoid biosynthesis: 1, 2
- Carbon fixation pathways in prokaryotes: 1, 12
- 9-decynoate biosynthesis: 1, 2
- Fructose and mannose metabolism: 1, 6
- sedoheptulose bisphosphate bypass: 1, 2
- Fatty acid activation: 1, 2
- pyruvate fermentation to acetate and lactate I: 1, 10
- S-methyl-5'-thioadenosine degradation III: 1, 1
- superpathway of branched chain amino acid biosynthesis: 1, 2
- ATP biosynthesis: 1, 14
- methylerythritol phosphate pathway I: 1, 2
- UDP-N-acetyl-beta-L-fucosamine biosynthesis: 1, 6
- thioredoxin pathway: 1, 2
- thiazole biosynthesis I (facultative anaerobic bacteria): 1, 2
- glycogen degradation I: 1, 8
- thiazole component of thiamine diphosphate biosynthesis I: 1, 11
- aminopropanol phosphate biosynthesis II: 1, 0
- L-lysine degradation VII: 1, 0
- superpathway of (Kdo)2-lipid A biosynthesis: 1, 0
- Methionine Metabolism: 1, 0
- Valine, leucine, and isoleucine metabolism: 1, 0
- Fatty acid synthesis: 1, 0

Biomass reaction GramNegativeBiomass: 0.0121667 DNA + 0.544167 Protein + 0.191167 mRNA + 0.00160004 CoA + 0.00160004 ACP + 0.00160004 NAD + 0.00160004 NADP + 0.00160004 K+ + 0.00160004 Mg + 0.00160004 fe3 + 0.00160004 Ca2+ + 0.00160004 Cl- + 0.00160004 Co2+ + 0.00160004 Cu2+ + 0.00160004 FAD + 0.00160004 Fe2+ + 0.00160004 Mn2+ + 0.00160004 Sulfate + 0.00160004 Zn2+ + 0.00160004 Pyridoxal phosphate + 0.00160004 Riboflavin + 0.00160004 S-Adenosyl-L-methionine + 0.00160004 10-Formyltetrahydrofolate + 0.00160004 Tetrahydrofolate + 0.00160004 5-Methyltetrahydrofolate + 0.00160004 GSH + 0.00160004 Heme + 0.00160004 Siroheme + 0.00160004 Spermidine + 0.00160004 Putrescine + 0.00160004 TPP + 0.00160004 Ubiquinone-8 + 0.00160004 2-Demethylmenaquinone 8 + 0.00160004 Menaquinone 8 + 0.00160004 Calomide + 0.0248035 Stearoylcardiolipin (B. subtilis) + 0.0248035 Phosphatidylglycerol dioctadecanoyl + 0.0248035 phosphatidylethanolamine dioctadecanoyl + 0.0320793 Lauroyl-KDO2-lipid IV(A) + 0.0320793 Bactoprenyl diphosphate + 0.0320793 Peptidoglycan polymer (n subunits) + 40 ATP + 40 H2O => 0.00160004 apo-ACP + 39.9984 Phosphate + 0.00160004 Dimethylbenzimidazole + 0.00160004 Cobinamide + 0.0320793 Peptidoglycan polymer (n-1 subunits) + 40 ADP + 40 H+ + Biomass